Ubiquinone and other terpenoid-quinone biosynthesis in Shigella flexneri 2002017
Subsystem of Shigella_0 (cgj-tang/MAMBO_MCMC_run), a genome-scale metabolic model of Shigella flexneri 2002017. It holds 16 reactions and 19 genes.
The model file names no subsystems; reactions are grouped by the subsystem or pathway that their identifiers have in BiGG, VMH, KEGG or MetaCyc, so a group may be only a fragment of its pathway.

1. L-Tyrosine:2-oxoglutarate aminotransferase (rxn00527_c0), EC 2.6.1.1, 2.6.1.5, 2.6.1.57
   2-Oxoglutarate + L-Tyrosine <-> L-Glutamate + p-hydroxyphenylpyruvate  (cytosol_0)
   Genes: (fig|591020.3.peg.1071) or (fig|591020.3.peg.4863) or (unknown gene and (fig|591020.3.peg.2514))

2. chorismate pyruvate-lyase (4-hydroxybenzoate-forming) (rxn00966_c0), EC 4.1.3.40
   Chorismate -> Pyruvate + 4-Hydroxybenzoate  (cytosol_0)
   Genes: fig|591020.3.peg.4879

3. solanesyl-diphosphate:4-hydroxybenzoate nonaprenyltransferase (rxn05034_c0), EC 2.5.1.39
   4-Hydroxybenzoate + Solanesyl diphosphate <-> PPi + H+ + Nonaprenyl-4-hydroxybenzoate  (cytosol_0)
   Genes: fig|591020.3.peg.4878

4. all trans octaprenyl diphosphate 4 hydroxybenzoate 3 octaprenyltransferase (rxn03893_c0), EC 2.5.1.-, 2.5.1.39
   4-Hydroxybenzoate + Farnesylfarnesylgeraniol -> PPi + H+ + 3-Octaprenyl-4-hydroxybenzoate  (cytosol_0)
   Genes: fig|591020.3.peg.4878

5. 3 octaprenyl 4 hydroxybenzoate carboxy lyase (rxn03393_c0), EC 4.1.1.-
   H+ + 3-Octaprenyl-4-hydroxybenzoate -> CO2 + 2-Octaprenylphenol  (cytosol_0)
   Genes: (fig|591020.3.peg.4577) or (fig|591020.3.peg.3281) or (fig|591020.3.peg.2855)

6. rxn03394 (rxn03394_c0), EC 1.14.13.-
   NADPH + O2 + H+ + 2-Octaprenylphenol -> H2O + NADP + 2-Octaprenyl-6-hydroxyphenol  (cytosol_0)
   Genes: fig|591020.3.peg.4571

7. S adenosyl L methionine 3 all trans octaprenylbenzene 1 2 diol 2 O methyltransferase (rxn03395_c0), EC 2.1.1.222
   S-Adenosyl-L-methionine + 2-Octaprenyl-6-hydroxyphenol <-> S-Adenosyl-homocysteine + H+ + 2-Octaprenyl-6-methoxyphenol  (cytosol_0)
   Genes: fig|591020.3.peg.2771

8. 3-demethylubiquinone-9 3-o-methyltransferase (rxn11946_c0), EC 2.1.1.64
   S-Adenosyl-L-methionine + 2-Octaprenyl-3-methyl-5-hydroxy-6-methoxy-1,4-benzoquinone <-> S-Adenosyl-homocysteine + H+ + Ubiquinone-8  (cytosol_0)
   Genes: fig|591020.3.peg.2771

9. Chorismate hydroxymutase (rxn01258_c0), EC 5.4.4.2, 5.4.99.6
   Chorismate <-> Isochorismate  (cytosol_0)
   Genes: (fig|591020.3.peg.2809) or ((fig|591020.3.peg.592) or (fig|591020.3.peg.593)) or (fig|591020.3.peg.2809) or (fig|591020.3.peg.2809)

10. 2 succinyl 5 enolpyruvyl 6 hydroxy 3 cyclohexene 1 carboxylate synthase (rxn11702_c0), EC 2.2.1.9
   2-Oxoglutarate + H+ + Isochorismate -> CO2 + 2-Succinyl-5-enolpyruvyl-6-hydroxy-3-cyclohexene-1-carboxylate  (cytosol_0)
   Genes: fig|591020.3.peg.2808

11. 2-succinyl-6-hydroxy-2,4-cyclohexadiene-1-carboxylate synthase (rxn11703_c0), EC 4.2.99.20
   2-Succinyl-5-enolpyruvyl-6-hydroxy-3-cyclohexene-1-carboxylate -> Pyruvate + SHCHC  (cytosol_0)
   Genes: fig|591020.3.peg.2807

12. 1R 6R 6 hydroxy 2 succinylcyclohexa 2 4 diene 1 carboxylate hydrolyase 2 succinylbenzoate forming (rxn02832_c0), EC 4.2.1.113
   SHCHC -> H2O + Succinylbenzoate  (cytosol_0)
   Genes: fig|591020.3.peg.2805

13. O-Succinylbenzoate:CoA ligase (AMP-forming) (rxn02831_c0), EC 6.2.1.26
   ATP + CoA + Succinylbenzoate -> PPi + AMP + H+ + Succinylbenzoyl-CoA  (cytosol_0)
   Genes: fig|591020.3.peg.2804

14. 4 2 carboxyphenyl 4 oxobutanoyl CoA dehydratase cyclizing (rxn05024_c0), EC 4.1.3.36
   H+ + Succinylbenzoyl-CoA -> H2O + 1,4-Dihydroxy-2-naphthoyl-CoA  (cytosol_0)
   Genes: fig|591020.3.peg.2806

15. rxn03397_c0, EC 2.1.1.201
   S-Adenosyl-L-methionine + 2-Octaprenyl-6-methoxy-1,4-benzoquinone -> S-Adenosyl-homocysteine + H+ + 2-Octaprenyl-3-methyl-6-methoxy-1,4-benzoquinone  (cytosol_0)
   Genes: unknown gene

16. 2 Octaprenyl 3 methyl 6 methoxy 1 4 benzoquinone NADPH2 oxygen oxidoreductase (rxn04139_c0), EC 1.14.13.-
   NADPH + O2 + H+ + 2-Octaprenyl-3-methyl-6-methoxy-1,4-benzoquinone -> H2O + NADP + 2-Octaprenyl-3-methyl-5-hydroxy-6-methoxy-1,4-benzoquinone  (cytosol_0)
   Genes: fig|591020.3.peg.728